ethylbenzene degradation (anaerobic) in an organism or community that the file does not name
Subsystem of SRR22360842_bin.8 (ParkinsonLab/Chicken_microbiome), a genome-scale metabolic model of an organism or community that the file does not name. It holds 19 reactions and 3 genes.

reaction | equation | compartment | EC | gene rule | PMID
Succinyl-CoA:acetyl-CoA C-acyltransferase | CoA + 3-Oxoadipyl-CoA => Acetyl-CoA + Succinyl-CoA | cytosol | 2.3.1.9, 2.3.1.16 | k141_32401_769_1869 or k141_6419_215_1408 | -
acetyl-CoA:propanoyl-CoA 2-C-acetyltransferase | Acetyl-CoA + Propionyl-CoA <=> CoA + 2-Methylacetoacetyl-CoA | cytosol | 2.3.1.9, 2.3.1.16 | k141_32401_766_1869 or k141_6419_215_1408 | -
butanoyl-CoA:acetyl-CoA C-butanoyltransferase | Acetyl-CoA + Butyryl-CoA <=> CoA + 3-Oxohexanoyl-CoA | cytosol | 2.3.1.9, 2.3.1.16 | k141_32401_766_1869 or k141_6419_215_1408 | -
Octanoyl-CoA:acetyl-CoA C-acyltransferase | Acetyl-CoA + Octanoyl-CoA <=> CoA + 3-Oxodecanoyl-CoA | cytosol | 2.3.1.9, 2.3.1.16 | k141_32401_766_1869 or k141_6419_215_1408 | -
myristoyl-CoA:acetylCoA C-myristoyltransferase | Acetyl-CoA + Myristoyl-CoA <=> CoA + 3-Oxopalmitoyl-CoA | cytosol | 2.3.1.9, 2.3.1.16 | k141_32401_766_1869 or k141_6419_215_1408 | -
Decanoyl-CoA:acetyl-CoA C-acyltransferase | Acetyl-CoA + Decanoyl-CoA <=> CoA + 3-Oxododecanoyl-CoA | cytosol | 2.3.1.9, 2.3.1.16 | k141_32401_766_1869 or k141_6419_215_1408 | -
Hexanoyl-CoA:acetyl-CoA C-acyltransferase | Acetyl-CoA + Hexanoyl-CoA <=> CoA + 3-Oxooctanoyl-CoA | cytosol | 2.3.1.9, 2.3.1.16 | k141_32401_766_1869 or k141_6419_215_1408 | -
rxn03796 | CoA + Benzoyl acetyl-CoA <=> H+ + Acetyl-CoA + Benzoyl-CoA | cytosol | 2.3.1.9, 2.3.1.16 | k141_32401_766_1869 or k141_6419_215_1408 | -
Acyl-CoA:acetyl-CoA C-acyltransferase | Acetyl-CoA + Acyl-CoA <=> CoA + 3-Oxoacyl-CoA | cytosol | 2.3.1.9, 2.3.1.16 | k141_32401_766_1869 or k141_6419_215_1408 | -
Lauroyl-CoA:acetyl-CoA C-acyltransferase | Acetyl-CoA + Lauroyl-CoA <=> CoA + 3-Oxotetradecanoyl-CoA | cytosol | 2.3.1.9, 2.3.1.16 | k141_32401_766_1869 or k141_6419_215_1408 | -
rxn07681 | Acetyl-CoA + OPC6-CoA <=> CoA + 3-Oxo-OPC8-CoA | cytosol | 2.3.1.9, 2.3.1.16 | k141_32401_766_1869 or k141_6419_215_1408 | -
rxn07685 | Acetyl-CoA + OPC4-CoA <=> CoA + 3-Oxo-OPC6-CoA | cytosol | 2.3.1.9, 2.3.1.16 | k141_32401_766_1869 or k141_6419_215_1408 | -
rxn07689 | Acetyl-CoA + (+)-7-Isojasmonic acid CoA <=> CoA + 3-Oxo-OPC4-CoA | cytosol | 2.3.1.9, 2.3.1.16 | k141_32401_766_1869 or k141_6419_215_1408 | -
rxn07727 | Acetyl-CoA + (4Z,7Z,10Z,13Z,16Z,19Z)-Docosahexaenoyl-CoA <=> CoA + (6Z,9Z,12Z,15Z,18Z,21Z)-3-Oxotetracosahexa-6,9,12,15,18,21-enoyl-CoA | cytosol | 2.3.1.9, 2.3.1.16 | k141_32401_766_1869 or k141_6419_215_1408 | -
rxn07743 | Acetyl-CoA + (4Z,7Z,10Z,13Z,16Z)-Docosapentaenoyl-CoA <=> CoA + (6Z,9Z,12Z,15Z,18Z)-3-Oxotetracosapenta-6,9,12,15,18-enoyl-CoA | cytosol | 2.3.1.9, 2.3.1.16 | k141_32401_766_1869 or k141_6419_215_1408 | -
7-methyl-3-oxo-6-octenoyl-CoA:acetyl-CoA C-acyltransferase | CoA + 7-Methyl-3-oxo-6-octenoyl-CoA <=> Acetyl-CoA + 5-Methylhex-4-enoyl-CoA | cytosol | 2.3.1.9, 2.3.1.16 | k141_32401_766_1869 or k141_6419_215_1408 | -
3-methylcrotonyl-CoA:acetyl-CoA C-acyltransferase | CoA + 5-Methyl-3-oxo-4-hexenoyl-CoA <=> H+ + Acetyl-CoA + Dimethylacryloyl-CoA | cytosol | 2.3.1.9, 2.3.1.16 | k141_32401_766_1869 or k141_6419_215_1408 | -
acetyl-CoA C-acyltransferase, putative / 3-ketoacyl-CoA thiolase, putative | CoA + 3alpha,7alpha-Dihydroxy-5beta-24-oxocholestanoyl-CoA => Propionyl-CoA + Chenodeoxyglycocholoyl-CoA | cytosol | 2.3.1.9, 2.3.1.16 | k141_32401_766_1869 or k141_6419_215_1408 | -
3-ketoacyl-CoA thiolase | CoA + 3-Oxostearoyl-CoA => H+ + Acetyl-CoA + Palmitoyl-CoA | cytosol | 2.3.1.9, 2.3.1.16 | k141_32401_766_1869 or k141_6419_215_1408 | -

Genes: k141_32401_769_1869, k141_6419_215_1408, k141_32401_766_1869